Pathway: Biosynthesis of cofactors - Variovorax sp. PAMC28562 (part 1 of 2)
KEGG pathway vax01240
Organism: Variovorax sp. PAMC28562 (Prokaryotes > Bacteria > Betaproteobacteria > Variovorax)
Projected from a reference pathway through KEGG orthologs, so not all of it need apply to this organism.
Class: Pathway map

Heme biosynthesis, plants and bacteria, glutamate => heme (module M00121, complete in this genome)
1) L-Glutamate => L-Glutamyl-tRNA(Glu). tRNA(Glu) + L-Glutamate + ATP <=> L-Glutamyl-tRNA(Glu) + Diphosphate + AMP (R05578, EC 6.1.1.17). Catalysed by glutamyl-tRNA synthetase: H7F36_11690.
2) L-Glutamyl-tRNA(Glu) => (S)-4-Amino-5-oxopentanoate. L-Glutamyl-tRNA(Glu) + NADPH + H+ <=> (S)-4-Amino-5-oxopentanoate + tRNA(Glu) + NADP+ (R04109, EC 1.2.1.70). Catalysed by glutamyl-tRNA reductase: H7F36_10390.
3) (S)-4-Amino-5-oxopentanoate => 5-Aminolevulinate. 5-Aminolevulinate <=> (S)-4-Amino-5-oxopentanoate (R02272, EC 5.4.3.8). Catalysed by glutamate-1-semialdehyde 2,1-aminomutase: hemL (H7F36_01830), H7F36_16050.
4) 5-Aminolevulinate => Porphobilinogen. 2 5-Aminolevulinate <=> Porphobilinogen + 2 H2O (R00036, EC 4.2.1.24). Catalysed by porphobilinogen synthase: hemB (H7F36_06805).
5) Porphobilinogen => Hydroxymethylbilane. 4 Porphobilinogen + H2O <=> Hydroxymethylbilane + 4 Ammonia (R00084, EC 2.5.1.61). Catalysed by hydroxymethylbilane synthase: hemC (H7F36_21960).
6) Hydroxymethylbilane => Uroporphyrinogen III. Hydroxymethylbilane <=> Uroporphyrinogen III + H2O (R03165, EC 4.2.1.75). Catalysed by uroporphyrinogen-III synthase: H7F36_21955.
7) Uroporphyrinogen III => Coproporphyrinogen III. Uroporphyrinogen III <=> Coproporphyrinogen III + 4 CO2 (R03197, EC 4.1.1.37). Catalysed by uroporphyrinogen decarboxylase: H7F36_02665.
8) Coproporphyrinogen III => Protoporphyrinogen IX. Coproporphyrinogen III + Oxygen <=> Protoporphyrinogen IX + 2 CO2 + 2 H2O (R03220, EC 1.3.3.3). Catalysed by coproporphyrinogen III oxidase: hemF (H7F36_18270). Alternatively: Coproporphyrinogen III + 2 S-Adenosyl-L-methionine <=> Protoporphyrinogen IX + 2 CO2 + 2 L-Methionine + 2 5'-Deoxyadenosine (R06895, EC 1.3.98.3). Catalysed by oxygen-independent coproporphyrinogen III oxidase: hemN (H7F36_19355).
9) Protoporphyrinogen IX => Protoporphyrin. Protoporphyrinogen IX + 3 Acceptor <=> Protoporphyrin + 3 Reduced acceptor (R12605, EC 1.3.99.-). Catalysed by protoporphyrinogen IX oxidase: H7F36_06810.
10) Protoporphyrin => Heme. Protoporphyrin + Fe2+ <=> Heme + 2 H+ (R00310, EC 4.98.1.1). Catalysed by protoporphyrin/coproporphyrin ferrochelatase: H7F36_19455.

Cobalamin biosynthesis, cobyrinate a,c-diamide => cobalamin (module M00122, complete in this genome)
1) Cob(II)yrinate a,c diamide => Adenosyl cobyrinate a,c diamide. 2 ATP + 2 Cob(II)yrinate a,c diamide + [Reduced NADPH---hemoprotein reductase] <=> 2 Triphosphate + 2 Adenosyl cobyrinate a,c diamide + [Oxidized NADPH---hemoprotein reductase] (R12184, EC 2.5.1.17). Catalysed by cob(I)alamin adenosyltransferase: H7F36_05825; cob(I)alamin adenosyltransferase: cobO (H7F36_00085), cobO (H7F36_19030).
2) Adenosyl cobyrinate a,c diamide => Adenosyl cobyrinate hexaamide. Adenosyl cobyrinate a,c diamide + 4 L-Glutamine + 4 ATP + 4 H2O <=> Adenosyl cobyrinate hexaamide + 4 L-Glutamate + 4 Orthophosphate + 4 ADP (R05225, EC 6.3.5.10). Catalysed by adenosylcobyric acid synthase: H7F36_18935.
3) Adenosyl cobyrinate hexaamide => Adenosyl cobinamide. ATP + Adenosyl cobyrinate hexaamide + (R)-1-Aminopropan-2-ol <=> ADP + Orthophosphate + Adenosyl cobinamide (R07302, EC 6.3.1.10). Catalysed by adenosylcobinamide-phosphate synthase: cobD (H7F36_19020), H7F36_21385.
4) Adenosyl cobinamide => Adenosyl cobinamide phosphate. Adenosyl cobinamide + ATP <=> Adenosyl cobinamide phosphate + ADP (R05221, EC 2.7.1.156). Catalysed by adenosylcobinamide kinase / adenosylcobinamide-phosphate guanylyltransferase: H7F36_19050. Alternatively: Adenosyl cobinamide + GTP <=> Adenosyl cobinamide phosphate + GDP (R06558, EC 2.7.1.156). Catalysed by adenosylcobinamide kinase / adenosylcobinamide-phosphate guanylyltransferase: H7F36_19050.
* Alternative to steps 3-4: Adenosyl cobyrinate hexaamide => Adenosyl cobinamide phosphate. Adenosyl cobyrinate hexaamide + D-1-Aminopropan-2-ol O-phosphate + ATP <=> Adenosyl cobinamide phosphate + ADP + Orthophosphate (R06529, EC 6.3.1.10). Catalysed by adenosylcobinamide-phosphate synthase: cobD, H7F36_21385.
5) Adenosyl cobinamide phosphate => Adenosine-GDP-cobinamide. Adenosyl cobinamide phosphate + GTP <=> Adenosine-GDP-cobinamide + Diphosphate (R05222, EC 2.7.7.62). Catalysed by adenosylcobinamide kinase / adenosylcobinamide-phosphate guanylyltransferase: H7F36_19050.
6) New starting compound: Dimethylbenzimidazole => N1-(5-Phospho-alpha-D-ribosyl)-5,6-dimethylbenzimidazole. Nicotinate D-ribonucleotide + Dimethylbenzimidazole <=> Nicotinate + N1-(5-Phospho-alpha-D-ribosyl)-5,6-dimethylbenzimidazole + H+ (R04148, EC 2.4.2.21). Catalysed by nicotinate-nucleotide--dimethylbenzimidazole phosphoribosyltransferase: cobT (H7F36_18930).
7) N1-(5-Phospho-alpha-D-ribosyl)-5,6-dimethylbenzimidazole => alpha-Ribazole. N1-(5-Phospho-alpha-D-ribosyl)-5,6-dimethylbenzimidazole + H2O <=> alpha-Ribazole + Orthophosphate (R04594, EC 3.1.3.73). Catalysed by alpha-ribazole phosphatase: H7F36_18920.
8) Adenosine-GDP-cobinamide + alpha-Ribazole => Cobamide coenzyme. Cobamide coenzyme + GMP <=> Adenosine-GDP-cobinamide + alpha-Ribazole (R05223, EC 2.7.8.26). Catalysed by adenosylcobinamide-GDP ribazoletransferase: H7F36_18925.

Riboflavin biosynthesis, plants and bacteria, GTP => riboflavin/FMN/FAD (module M00125, complete in this genome)
1) GTP => 2,5-Diamino-6-(5-phospho-D-ribosylamino)pyrimidin-4(3H)-one. GTP + 4 H2O <=> Formate + 2,5-Diamino-6-(5-phospho-D-ribosylamino)pyrimidin-4(3H)-one + 2 Orthophosphate (R00425, EC 3.5.4.25). Catalysed by 3,4-dihydroxy 2-butanone 4-phosphate synthase / GTP cyclohydrolase II: ribB (H7F36_19775).
2) 2,5-Diamino-6-(5-phospho-D-ribosylamino)pyrimidin-4(3H)-one => 5-Amino-6-(5'-phosphoribosylamino)uracil. 2,5-Diamino-6-(5-phospho-D-ribosylamino)pyrimidin-4(3H)-one + H2O <=> 5-Amino-6-(5'-phosphoribosylamino)uracil + Ammonia (R03459, EC 3.5.4.26). Catalysed by diaminohydroxyphosphoribosylaminopyrimidine deaminase / 5-amino-6-(5-phosphoribosylamino)uracil reductase: ribD (H7F36_19765).
3) 5-Amino-6-(5'-phosphoribosylamino)uracil => 5-Amino-6-(5'-phospho-D-ribitylamino)uracil. 5-Amino-6-(5'-phospho-D-ribitylamino)uracil + NADP+ <=> 5-Amino-6-(5'-phosphoribosylamino)uracil + NADPH + H+ (R03458, EC 1.1.1.193). Catalysed by diaminohydroxyphosphoribosylaminopyrimidine deaminase / 5-amino-6-(5-phosphoribosylamino)uracil reductase: ribD.
4) 5-Amino-6-(5'-phospho-D-ribitylamino)uracil => 5-Amino-6-(1-D-ribitylamino)uracil. 5-Amino-6-(5'-phospho-D-ribitylamino)uracil + H2O <=> 5-Amino-6-(1-D-ribitylamino)uracil + Orthophosphate (R07280, EC 3.1.3.104). Catalysed by FMN hydrolase / 5-amino-6-(5-phospho-D-ribitylamino)uracil phosphatase: H7F36_19450.
5) New starting compound: D-Ribulose 5-phosphate => L-3,4-Dihydroxybutan-2-one 4-phosphate. D-Ribulose 5-phosphate <=> L-3,4-Dihydroxybutan-2-one 4-phosphate + Formate (R07281, EC 4.1.99.12). Catalysed by 3,4-dihydroxy 2-butanone 4-phosphate synthase / GTP cyclohydrolase II: ribB.
6) 5-Amino-6-(1-D-ribitylamino)uracil + L-3,4-Dihydroxybutan-2-one 4-phosphate => 6,7-Dimethyl-8-(D-ribityl)lumazine. 5-Amino-6-(1-D-ribitylamino)uracil + L-3,4-Dihydroxybutan-2-one 4-phosphate <=> 6,7-Dimethyl-8-(D-ribityl)lumazine + 2 H2O + Orthophosphate (R04457, EC 2.5.1.78). Catalysed by 6,7-dimethyl-8-ribityllumazine synthase: H7F36_19780, H7F36_20880.
7) 6,7-Dimethyl-8-(D-ribityl)lumazine => Riboflavin. 2 6,7-Dimethyl-8-(D-ribityl)lumazine <=> Riboflavin + 5-Amino-6-(1-D-ribitylamino)uracil (R00066, EC 2.5.1.9). Catalysed by riboflavin synthase: H7F36_19770.
8) Riboflavin => FMN. ATP + Riboflavin <=> ADP + FMN (R00549, EC 2.7.1.26). Catalysed by riboflavin kinase / FMN adenylyltransferase: H7F36_00475.
9) FMN => FAD. ATP + FMN <=> Diphosphate + FAD (R00161, EC 2.7.7.2). Catalysed by riboflavin kinase / FMN adenylyltransferase: H7F36_00475.

Tetrahydrofolate biosynthesis, GTP => THF (module M00126, complete in this genome)
1) GTP => Formamidopyrimidine nucleoside triphosphate. GTP + H2O <=> Formamidopyrimidine nucleoside triphosphate (R00428, EC 3.5.4.16). Catalysed by GTP cyclohydrolase IA: H7F36_10495.
2) Formamidopyrimidine nucleoside triphosphate => 2,5-Diaminopyrimidine nucleoside triphosphate. Formamidopyrimidine nucleoside triphosphate + H2O <=> 2,5-Diaminopyrimidine nucleoside triphosphate + Formate (R05046, EC 3.5.4.16). Catalysed by GTP cyclohydrolase IA: H7F36_10495.
3) 2,5-Diaminopyrimidine nucleoside triphosphate <=> 2,5-Diamino-6-(5'-triphosphoryl-3',4'-trihydroxy-2'-oxopentyl)-amino-4-oxopyrimidine (R05048, EC 3.5.4.16). Catalysed by GTP cyclohydrolase IA: H7F36_10495.
4) 2,5-Diamino-6-(5'-triphosphoryl-3',4'-trihydroxy-2'-oxopentyl)-amino-4-oxopyrimidine => 7,8-Dihydroneopterin 3'-triphosphate. 7,8-Dihydroneopterin 3'-triphosphate + H2O <=> 2,5-Diamino-6-(5'-triphosphoryl-3',4'-trihydroxy-2'-oxopentyl)-amino-4-oxopyrimidine (R04639, EC 3.5.4.16). Catalysed by GTP cyclohydrolase IA: H7F36_10495.
5) 7,8-Dihydroneopterin 3'-triphosphate => Dihydroneopterin phosphate. 7,8-Dihydroneopterin 3'-triphosphate + H2O <=> Dihydroneopterin phosphate + Diphosphate (R04638, EC 3.6.1.67). Catalysed by dihydroneopterin triphosphate diphosphatase: nudB (H7F36_10485).
6) Dihydroneopterin phosphate => 7,8-Dihydroneopterin. Reaction R04621. No gene is listed for this step.
* Alternative to steps 5-6: 7,8-Dihydroneopterin 3'-triphosphate => 7,8-Dihydroneopterin. 7,8-Dihydroneopterin 3'-triphosphate + 3 H2O <=> 7,8-Dihydroneopterin + 3 Orthophosphate (R04620, EC 3.1.3.1). Catalysed by alkaline phosphatase D: H7F36_06130.
7) 7,8-Dihydroneopterin => 6-(Hydroxymethyl)-7,8-dihydropterin. 7,8-Dihydroneopterin <=> Glycolaldehyde + 6-(Hydroxymethyl)-7,8-dihydropterin (R03504, EC 4.1.2.25). Catalysed by 7,8-dihydroneopterin aldolase/epimerase/oxygenase: H7F36_09340.
8) 6-(Hydroxymethyl)-7,8-dihydropterin => 6-Hydroxymethyl-7,8-dihydropterin diphosphate. ATP + 6-(Hydroxymethyl)-7,8-dihydropterin <=> AMP + 6-Hydroxymethyl-7,8-dihydropterin diphosphate (R03503, EC 2.7.6.3). Catalysed by 2-amino-4-hydroxy-6-hydroxymethyldihydropteridine diphosphokinase: folK (H7F36_21435).
9) From the product of step 7: 6-(Hydroxymethyl)-7,8-dihydropterin => Dihydropteroate. 6-(Hydroxymethyl)-7,8-dihydropterin + 4-Aminobenzoate <=> Dihydropteroate + H2O (R03066, EC 2.5.1.15). Catalysed by dihydropteroate synthase: folP (H7F36_18655).
10) From the product of step 8: 6-Hydroxymethyl-7,8-dihydropterin diphosphate => Dihydropteroate. 6-Hydroxymethyl-7,8-dihydropterin diphosphate + 4-Aminobenzoate <=> Diphosphate + Dihydropteroate (R03067, EC 2.5.1.15). Catalysed by dihydropteroate synthase: folP.
11) Dihydropteroate => Dihydrofolate. ATP + Dihydropteroate + L-Glutamate <=> ADP + Orthophosphate + Dihydrofolate (R02237, EC 6.3.2.12, 6.3.2.17). Catalysed by dihydrofolate synthase / folylpolyglutamate synthase: folC (H7F36_11665).
12) Dihydrofolate <=> Tetrahydrofolate. Tetrahydrofolate + NAD+ <=> Dihydrofolate + NADH + H+ (R00936, EC 1.5.1.3). Catalysed by dihydrofolate reductase: H7F36_12365. Alternatively: Tetrahydrofolate + NADP+ <=> Dihydrofolate + NADPH + H+ (R00939, EC 1.5.1.3). Catalysed by dihydrofolate reductase: H7F36_12365.

Pyrimidine ribonucleotide biosynthesis, UMP => UDP/UTP,CDP/CTP (module M00052, complete in this genome)
1) UMP <=> UDP. ATP + UMP <=> ADP + UDP (R00158, EC 2.7.4.22). Catalysed by uridylate kinase: H7F36_18770.
2) UDP <=> UTP. ATP + UDP <=> ADP + UTP (R00156, EC 2.7.4.6). Catalysed by nucleoside-diphosphate kinase: ndk (H7F36_20215).
3) UTP => CTP. ATP + UTP + Ammonia <=> ADP + Orthophosphate + CTP (R00571, EC 6.3.4.2). Catalysed by CTP synthase: H7F36_14020. Alternatively: ATP + UTP + L-Glutamine + H2O <=> ADP + Orthophosphate + CTP + L-Glutamate (R00573, EC 6.3.4.2). Catalysed by CTP synthase: H7F36_14020.
4) CTP <=> CDP. ATP + CDP <=> ADP + CTP (R00570, EC 2.7.4.6). Catalysed by nucleoside-diphosphate kinase: ndk.

Coenzyme A biosynthesis, pantothenate => CoA (module M00120, complete in this genome)
1) Pantothenate => D-4'-Phosphopantothenate. ATP + Pantothenate <=> ADP + D-4'-Phosphopantothenate (R03018, EC 2.7.1.33). Catalysed by type III pantothenate kinase: H7F36_08280.
2) D-4'-Phosphopantothenate => (R)-4'-Phosphopantothenoyl-L-cysteine. CTP + D-4'-Phosphopantothenate + L-Cysteine <=> CMP + Diphosphate + (R)-4'-Phosphopantothenoyl-L-cysteine (R04231, EC 6.3.2.5). Catalysed by phosphopantothenoylcysteine decarboxylase / phosphopantothenate---cysteine ligase: coaBC (H7F36_14025).
3) (R)-4'-Phosphopantothenoyl-L-cysteine => Pantetheine 4'-phosphate. (R)-4'-Phosphopantothenoyl-L-cysteine <=> Pantetheine 4'-phosphate + CO2 (R03269, EC 4.1.1.36). Catalysed by phosphopantothenoylcysteine decarboxylase / phosphopantothenate---cysteine ligase: coaBC.
4) Pantetheine 4'-phosphate => Dephospho-CoA. ATP + Pantetheine 4'-phosphate <=> Diphosphate + Dephospho-CoA (R03035, EC 2.7.7.3). Catalysed by pantetheine-phosphate adenylyltransferase: coaD (H7F36_01355).
5) Dephospho-CoA => CoA. ATP + Dephospho-CoA <=> ADP + CoA (R00130, EC 2.7.1.24). Catalysed by dephospho-CoA kinase: H7F36_10290.

Molybdenum cofactor biosynthesis, GTP => molybdenum cofactor (module M00880, complete in this genome)
1) GTP => (8S)-3',8-Cyclo-7,8-dihydroguanosine 5'-triphosphate. GTP + S-Adenosyl-L-methionine + Reduced acceptor <=> (8S)-3',8-Cyclo-7,8-dihydroguanosine 5'-triphosphate + 5'-Deoxyadenosine + L-Methionine + Acceptor (R09394, EC 4.1.99.22). Catalysed by GTP 3',8-cyclase: moaA (H7F36_15755).
2) (8S)-3',8-Cyclo-7,8-dihydroguanosine 5'-triphosphate => Precursor Z. (8S)-3',8-Cyclo-7,8-dihydroguanosine 5'-triphosphate + H2O <=> Precursor Z + Diphosphate (R11372, EC 4.6.1.17). Catalysed by cyclic pyranopterin monophosphate synthase: moaC (H7F36_04900).
3) Precursor Z => Molybdopterin. Precursor Z + 2 Thiocarboxy-[sulfur-carrier protein] <=> Molybdopterin + 2 Sulfur-carrier protein (R09395, EC 2.8.1.12). Catalysed by molybdopterin synthase catalytic subunit: H7F36_20940.
4) Molybdopterin => Adenylated molybdopterin. ATP + Molybdopterin <=> Diphosphate + Adenylated molybdopterin (R09726, EC 2.7.7.75). Catalysed by molybdopterin adenylyltransferase: mog (H7F36_13540).
5) Adenylated molybdopterin => Molybdoenzyme molybdenum cofactor. Adenylated molybdopterin + Molybdate <=> Molybdoenzyme molybdenum cofactor + AMP + H2O (R09735, EC 2.10.1.1). Catalysed by molybdopterin molybdotransferase: H7F36_15745, H7F36_20950.

Adenine ribonucleotide biosynthesis, IMP => ADP,ATP (module M00049, complete in this genome)
1) IMP => N6-(1,2-Dicarboxyethyl)-AMP. GTP + IMP + L-Aspartate <=> GDP + Orthophosphate + N6-(1,2-Dicarboxyethyl)-AMP (R01135, EC 6.3.4.4). Catalysed by adenylosuccinate synthase: H7F36_20140.
2) N6-(1,2-Dicarboxyethyl)-AMP => AMP. N6-(1,2-Dicarboxyethyl)-AMP <=> Fumarate + AMP (R01083, EC 4.3.2.2). Catalysed by adenylosuccinate lyase: purB (H7F36_04860).
3) AMP => ADP. ATP + AMP <=> 2 ADP (R00127, EC 2.7.4.3). Catalysed by adenylate kinase: adk (H7F36_18580).
4) ADP => ATP. ATP + NDP <=> ADP + Nucleoside triphosphate (R00331, EC 2.7.4.6). Catalysed by nucleoside-diphosphate kinase: ndk.

Lipoic acid biosynthesis, plants and bacteria, octanoyl-ACP => dihydrolipoyl-E2/H (module M00881, complete in this genome)
1) Octanoyl-[acp] => [Lipoyl-carrier protein E2]-N6-octanoyl-L-lysine. Octanoyl-[acp] + Lipoyl-carrier protein E2 <=> [Lipoyl-carrier protein E2]-N6-octanoyl-L-lysine + Acyl-carrier protein (R12427, EC 2.3.1.181). Catalysed by lipoyl(octanoyl) transferase: lipB (H7F36_07015).
2) [Lipoyl-carrier protein E2]-N6-octanoyl-L-lysine => Enzyme N6-(dihydrolipoyl)lysine. [Lipoyl-carrier protein E2]-N6-octanoyl-L-lysine + [Fe-S] cluster scaffold protein carrying a [4Fe-4S]2+ cluster + 2 S-Adenosyl-L-methionine + 2 Reduced [2Fe-2S] ferredoxin + 8 H+ <=> Enzyme N6-(dihydrolipoyl)lysine + [Fe-S] cluster scaffold protein + 2 Hydrogen sulfide + 4 Fe2+ + 2 L-Methionine + 2 5'-Deoxyadenosine + 2 Oxidized [2Fe-2S] ferredoxin (R12423, EC 2.8.1.8). Catalysed by lipoyl synthase: lipA (H7F36_07010).
3) From the substrate of step 1: Octanoyl-[acp] => [Glycine cleavage system H]-N6-octanoyl-L-lysine. Octanoyl-[acp] + Glycine cleavage system H <=> [Glycine cleavage system H]-N6-octanoyl-L-lysine + Acyl-carrier protein (R12428, EC 2.3.1.181). Catalysed by lipoyl(octanoyl) transferase: lipB.
4) [Glycine cleavage system H]-N6-octanoyl-L-lysine => Dihydrolipoylprotein. [Glycine cleavage system H]-N6-octanoyl-L-lysine + [Fe-S] cluster scaffold protein carrying a [4Fe-4S]2+ cluster + 2 S-Adenosyl-L-methionine + 2 Reduced [2Fe-2S] ferredoxin + 8 H+ <=> Dihydrolipoylprotein + [Fe-S] cluster scaffold protein + 2 Hydrogen sulfide + 4 Fe2+ + 2 L-Methionine + 2 5'-Deoxyadenosine + 2 Oxidized [2Fe-2S] ferredoxin (R12424, EC 2.8.1.8). Catalysed by lipoyl synthase: lipA.

Glutathione biosynthesis, glutamate => glutathione (module M00118, complete in this genome)
1) L-Glutamate => gamma-L-Glutamyl-L-cysteine. ATP + L-Glutamate + L-Cysteine <=> ADP + Orthophosphate + gamma-L-Glutamyl-L-cysteine (R00894, EC 6.3.2.2). Catalysed by glutamate---cysteine ligase: gshA (H7F36_03865), gshA (H7F36_13085).
2) gamma-L-Glutamyl-L-cysteine => Glutathione. ATP + gamma-L-Glutamyl-L-cysteine + Glycine <=> ADP + Orthophosphate + Glutathione (R00497, EC 6.3.2.3). Catalysed by glutathione synthase: gshB (H7F36_03840).

Cobalamin biosynthesis, aerobic, uroporphyrinogen III => precorrin 2 => cobyrinate a,c-diamide (module M00925, partly present)
1) Uroporphyrinogen III => Precorrin 2. 2 S-Adenosyl-L-methionine + Uroporphyrinogen III <=> 2 S-Adenosyl-L-homocysteine + Precorrin 2 (R03194, EC 2.1.1.107). Catalysed by uroporphyrin-III C-methyltransferase: cobA (H7F36_13610); uroporphyrin-III C-methyltransferase: H7F36_21950.
2) Precorrin 2 => Precorrin 3A. S-Adenosyl-L-methionine + Precorrin 2 <=> S-Adenosyl-L-homocysteine + Precorrin 3A + H+ (R03948, EC 2.1.1.130). Catalysed by precorrin-2/cobalt-factor-2 C20-methyltransferase: H7F36_00125.
3) Precorrin 3A => Precorrin 3B. Precorrin 3A + Oxygen + NADH + H+ <=> Precorrin 3B + NAD+ + H2O (R05217, EC 1.14.13.83). Catalysed by precorrin-3B synthase: H7F36_00115.
4) Precorrin 3B => Precorrin 4. S-Adenosyl-L-methionine + Precorrin 3B <=> S-Adenosyl-L-homocysteine + Precorrin 4 (R05180, EC 2.1.1.131). Catalysed by precorrin-3B C17-methyltransferase / cobalt-factor III methyltransferase: cobJ (H7F36_00130).
5) Precorrin 4 => Precorrin 5. S-Adenosyl-L-methionine + Precorrin 4 <=> S-Adenosyl-L-homocysteine + Precorrin 5 (R05181, EC 2.1.1.133). Catalysed by precorrin-4/cobalt-precorrin-4 C11-methyltransferase: cobM (H7F36_00150).
6) Precorrin 5 => Precorrin 6X. Precorrin 6X + Acetate + S-Adenosyl-L-homocysteine <=> Precorrin 5 + S-Adenosyl-L-methionine + H2O (R05219, EC 2.1.1.152). Catalysed by precorrin-6A synthase: H7F36_00160.
7) Precorrin 6X => Precorrin 6Y. Precorrin 6Y + NADP+ <=> Precorrin 6X + NADPH + H+ (R05150, EC 1.3.1.54). Catalysed by precorrin-6A/cobalt-precorrin-6A reductase: H7F36_00135.
8) Precorrin 6Y => Precorrin 8X. 2 S-Adenosyl-L-methionine + Precorrin 6Y <=> 2 S-Adenosyl-L-homocysteine + Precorrin 8X + CO2 (R05149, EC 2.1.1.132). Catalysed by precorrin-6B C5,15-methyltransferase / cobalt-precorrin-6B C5,C15-methyltransferase: cbiE (H7F36_00140).
9) Precorrin 8X <=> Hydrogenobyrinate (R05177, EC 5.4.99.61). Catalysed by precorrin-8X/cobalt-precorrin-8 methylmutase: H7F36_00120.
10) Hydrogenobyrinate => Hydrogenobyrinate a,c diamide. Hydrogenobyrinate + 2 L-Glutamine + 2 ATP + 2 H2O <=> Hydrogenobyrinate a,c diamide + 2 Orthophosphate + 2 L-Glutamate + 2 ADP (R05224, EC 6.3.5.9). Catalysed by cobyrinic acid a,c-diamide synthase: H7F36_00080.
11) Hydrogenobyrinate a,c diamide => Cob(II)yrinate a,c diamide. Hydrogenobyrinate a,c diamide + Cobalt ion + ATP + H2O <=> Cob(II)yrinate a,c diamide + Orthophosphate + ADP + H+ (R05227, EC 6.6.1.2). Catalysed by cobaltochelatase CobN: cobN (H7F36_00095).

Cobalamin biosynthesis, anaerobic, uroporphyrinogen III => sirohydrochlorin => cobyrinate a,c-diamide (module M00924, partly present)
1) Uroporphyrinogen III => Precorrin 2. Reaction R03194 (cobA, H7F36_21950), as in step 1 of module M00925.
2) Precorrin 2 => Sirohydrochlorin. Reaction R03947. No gene is listed for this step.
3) Sirohydrochlorin => Cobalt-sirohydrochlorin. Sirohydrochlorin + Cobalt ion <=> Cobalt-sirohydrochlorin + 2 H+ (R05807, EC 4.99.1.3). Catalysed by sirohydrochlorin cobaltochelatase: H7F36_18100.
4) Cobalt-sirohydrochlorin => Cobalt-factor III. Cobalt-sirohydrochlorin + S-Adenosyl-L-methionine <=> Cobalt-factor III + S-Adenosyl-L-homocysteine (R05808, EC 2.1.1.151). Catalysed by precorrin-2/cobalt-factor-2 C20-methyltransferase: H7F36_00125.
5) Cobalt-factor III => Cobalt-precorrin 4. S-Adenosyl-L-methionine + Cobalt-factor III + Reduced acceptor <=> S-Adenosyl-L-homocysteine + Cobalt-precorrin 4 + Acceptor (R11580, EC 2.1.1.272). Catalysed by precorrin-3B C17-methyltransferase / cobalt-factor III methyltransferase: cobJ.
6) Cobalt-precorrin 4 => Cobalt-precorrin 5A. Cobalt-precorrin 4 + S-Adenosyl-L-methionine <=> Cobalt-precorrin 5A + S-Adenosyl-L-homocysteine (R05810, EC 2.1.1.271). Catalysed by precorrin-4/cobalt-precorrin-4 C11-methyltransferase: cobM.
7) Cobalt-precorrin 5A => Cobalt-precorrin 5B. Cobalt-precorrin 5A + H2O <=> Cobalt-precorrin 5B + Acetaldehyde (R07772, EC 3.7.1.12). Catalysed by cobalt-precorrin 5A hydrolase: H7F36_00145.
8) Cobalt-precorrin 5B => Cobalt-precorrin 6. Reaction R07773. No gene is listed for this step.
9) Cobalt-precorrin 6 => Cobalt-dihydro-precorrin 6. Cobalt-precorrin 6 + NADH + H+ <=> Cobalt-dihydro-precorrin 6 + NAD+ (R05812, EC 1.3.1.106). Catalysed by precorrin-6A/cobalt-precorrin-6A reductase: H7F36_00135.
